Biotin metabolism in Lactobacillus plantarum ZJ316
Subsystem of Path2Models BMID000000142548, a genome-scale metabolic model of Lactobacillus plantarum ZJ316. It holds 10 reactions and 9 genes.
The model assigns no subsystems; reactions are grouped by the KEGG pathway of their KEGG reaction, so a group may be only a fragment of its pathway. Arrows are two-way because the pipeline did not curate directions.

reaction | equation | compartment | EC | gene rule | PMID
MNXR48741_i: Biotinyl-5'-AMP:apo-[carboxylase] ligase (AMP-forming) | H(+) + AMP + Holo-[carboxylase] ⇌ biotinyl-5'-AMP + Apo-[carboxylase] | intracellular | 6.3.4.10, 6.3.4.11, 6.3.4.15, 6.3.4.9 | zj316_0530 or zj316_0903 | -
MNXR934_i: biotin:CoA ligase (AMP-forming) | H(+) + ATP + biotin ⇌ diphosphate(3-) + biotinyl-5'-AMP | intracellular | 6.2.1.11, 6.3.4.10, 6.3.4.11, 6.3.4.15, 6.3.4.9 | zj316_0530 or zj316_0903 | -
MNXR61368_i: 3-hydroxyglutaryl-[acp]-methyl-ester:NADP+ oxidoreductase | H(+) + NADPH + 3-Ketoglutaryl-[acp] methyl ester ⇌ NADP(+) + 3-Hydroxyglutaryl-[acp] methyl ester | intracellular | 1.1.1.100 | zj316_0363 or zj316_1672 or zj316_2650 | -
MNXR61369_i: 3-hydroxyglutaryl-[acp]-methyl-ester hydro-lyase | H2O + Enoylglutaryl-[acp] methyl ester ⇌ 3-Hydroxyglutaryl-[acp] methyl ester | intracellular | 4.2.1.59 | zj316_1668 or zj316_1675 | -
MNXR61370_i: glutaryl-[acp]-methyl-ester:NADP+ oxidoreductase | H(+) + NADPH + Enoylglutaryl-[acp] methyl ester ⇌ NADP(+) + Glutaryl-[acp] methyl ester | intracellular | 1.3.1.10 | zj316_1679 | -
MNXR61371_i: glutaryl-[acp]-methyl-ester:malonyl-[acyl-carrier protein] C-acyltransferase (decarboxylating) | CO(2) + holo-[acyl-carrier protein] + 3-Ketopimeloyl-[acp] methyl ester ⇌ carboxyacetyl-[acyl-carrier protein] + Glutaryl-[acp] methyl ester | intracellular | 2.3.1.179, 2.3.1.41 | zj316_1673 | -
MNXR61367_i: malonyl-[acyl-carrier protein]-methyl-ester:malonyl-[acyl-carrier protein] C-acyltransferase | CO(2) + holo-[acyl-carrier protein] + 3-Ketoglutaryl-[acp] methyl ester ⇌ carboxyacetyl-[acyl-carrier protein] + Malonyl-[acp] methyl ester | intracellular | 2.3.1.179, 2.3.1.41 | zj316_1673 | -
MNXR61372_i: 3-hydroxypimeloyl-[acp]-methyl-ester:NADP+ oxidoreductase | H(+) + NADPH + 3-Ketopimeloyl-[acp] methyl ester ⇌ NADP(+) + 3-Hydroxypimeloyl-[acp] methyl ester | intracellular | 1.1.1.100 | zj316_0363 or zj316_1672 or zj316_2650 | -
MNXR61373_i: 3-hydroxypimeloyl-[acp]-methyl-ester hydro-lyase | H2O + Enoylpimeloyl-[acp] methyl ester ⇌ 3-Hydroxypimeloyl-[acp] methyl ester | intracellular | 4.2.1.59 | zj316_1668 or zj316_1675 | -
MNXR61374_i: pimelyl-[acyl-carrier protein]-methyl-ester:NADP+ oxidoreductase | H(+) + NADPH + Enoylpimeloyl-[acp] methyl ester ⇌ Pimelyl-[acyl-carrier protein] methyl ester + NADP(+) | intracellular | 1.3.1.10 | zj316_1679 | -

Genes: zj316_0530, zj316_0903, zj316_0363, zj316_1672, zj316_2650, zj316_1668, zj316_1675, zj316_1679, zj316_1673